Glycerolipid metabolism in an organism or community that the file does not name
Subsystem of SRR9222366.asm1 (Gibbons-Lab/2021_microbiome_course_data), a genome-scale metabolic model of an organism or community that the file does not name. It holds 3 reactions and 10 genes.
The model file names no subsystems; reactions are grouped by the subsystem or pathway that their identifiers have in BiGG, VMH, KEGG or MetaCyc, so a group may be only a fragment of its pathway.

- D-Glyceraldehyde + H+ + NADPH ⇌ Glycerol + NADP+ in the cytosol. Alcohol dehydrogenase  glycerol  NADP (EC 1.1.1.2, 1.1.1.21, 1.1.1.372, 1.1.1.72), encoded by k79_4187_2 or k79_4221_1 or k79_4703_1 or k79_975_2.
- ATP + Dihydroxyacetone → ADP + Dihydroxyacetone phosphate + H+ in the cytosol. Dihydroxyacetone kinase (EC 2.7.1.29), encoded by k79_8806_1.
- D-Glyceraldehyde + H2O + NAD+ → (R)-Glycerate + 2 H+ + NADH in the cytosol. D-Glyceraldehyde dehydrogenase (EC 1.2.1.3), encoded by k79_1000_1 or k79_388_2 or k79_4596_5 or k79_7347_45 or k79_8805_2.